consensus_com (YunliEricHsieh/IMIC): Reactions with no subsystem (part 68 of 167)
Organism: an organism or community that the file does not name
47517 reactions and 12005 genes.

- MNXM1102072 + MNXM2178 => MNXM1 + MNXM1102167 + MNXM509 in the cytosol_2. MNXR190674_c2, encoded by HLX44_RS09960 or HLX44_RS12380.
- H2O + MNXM1102167 => MNXM168 + MNXM731818 in the cytosol_2. MNXR152916_c2, encoded by HLX44_RS10325.
- MNXM168 + MNXM731818 => H2O + MNXM1102167 in the cytosol_2. MNXR152916_c2_r, encoded by HLX44_RS10325.
- MNXM1 + MNXM1102167 + MNXM300 => MNXM29 + MNXM1102072 in the cytosol_2. MNXR188155_c2_r, encoded by HLX44_RS12680.
- MNXM1102072 + MNXM726864 => MNXM1140 + MNXM733831 in the cytosol_2. MNXR152974_c2, encoded by HLX44_RS11810 or HLX44_RS16810.
- MNXM1140 + MNXM733831 => MNXM1102072 + MNXM726864 in the cytosol_2. MNXR152974_c2_r, encoded by HLX44_RS11810 or HLX44_RS16810.
- MNXM1102072 + MNXM123 => MNXM1 + MNXM1102167 + MNXM738804 in the cytosol_2. MNXR188219_c2, encoded by HLX44_RS17210.
- MNXM1 + MNXM1102167 + MNXM726760 => MNXM1102072 + MNXM3507 in the cytosol_2. MNXR107476_c2_r, encoded by HLX44_RS01270.
- MNXM738702 + MNXM1102072 + MNXM76 => MNXM1 + MNXM5 + MNXM1103313 + MNXM738804 + MNXM1984 + MNXM828 in the cytosol_2. MNXR188944_c2, encoded by HLX44_RS03605.
- H2O + MNXM1103313 => MNXM168 + MNXM736134 in the cytosol_2. MNXR152703_c2, no gene assigned.
- MNXM168 + MNXM1103415 => MNXM9 + MNXM1101977 in the cytosol_2. MNXR188451_c2_r, encoded by HLX44_RS08065.
- MNXM1 + MNXM1101977 + MNXM408 => MNXM1103325 + MNXM124 in the cytosol_2. MNXR190714_c2_r, no gene assigned.
- MNXM1103325 + MNXM124 => MNXM1 + MNXM1101977 + MNXM408 in the cytosol_2. MNXR190714_c2, no gene assigned.
- MNXM1 + MNXM1101977 + MNXM6170 => MNXM1103325 + MNXM943 in the cytosol_2. MNXR190692_c2_r, encoded by HLX44_RS13975.
- MNXM1 + MNXM1104453 + MNXM274 => MNXM11 + MNXM1108016 in the cytosol_2. MNXR188491_c2, encoded by HLX44_RS18745.
- H2O + MNXM1108016 => MNXM9 + MNXM1102169 in the cytosol_2. MNXR188523_c2, encoded by HLX44_RS11740.
- MNXM9 + MNXM1102169 => MNXM1 + MNXM274 + MNXM1103205 in the cytosol_2. MNXR188521_c2, encoded by HLX44_RS00620.
- MNXM1103205 + MNXM1993 => MNXM9 + MNXM6921 in the cytosol_2. MNXR111790_c2, encoded by HLX44_RS19595.
- MNXM3 + MNXM6921 => MNXM40333 + MNXM6123 in the cytosol_2. MNXR111792_c2, encoded by HLX44_RS10295.
- MNXM1 + MNXM40333 + MNXM73 => MNXM3 + MNXM23 in the cytosol_2. MNXR103371_c2, encoded by HLX44_RS08265.
- H2O + MNXM23 + MNXM232 => MNXM13 + MNXM26 + MNXM191 in the cytosol_2. MNXR103067_c2, encoded by HLX44_RS05320 or HLX44_RS15130.
- MNXM3 + MNXM26 => MNXM40333 + MNXM280 in the cytosol_2. MNXR95269_c2, encoded by HLX44_RS08360.
- H2O + MNXM280 => MNXM1 + MNXM9 + MNXM26 in the cytosol_2. MNXR95427_c2, encoded by HLX44_RS16695.
- MNXM1 + MNXM3 + MNXM355 => MNXM11 + MNXM8 in the cytosol_2. MNXR95841_c2, encoded by HLX44_RS12665.
- MNXM8 + MNXM1104965 => MNXM1 + MNXM10 + MNXM729595 in the cytosol_2. MNXR96232_c2, encoded by HLX44_RS10680.
- MNXM1 + MNXM10 + MNXM728711 => MNXM8 + MNXM728536 in the cytosol_2. MNXR149092_c2, encoded by HLX44_RS04150 or HLX44_RS04220 or HLX44_RS09055 or HLX44_RS14605 or HLX44_RS14965 or HLX44_RS15980 or HLX44_RS19720 or HLX44_RS03590.
- MNXM728536 + MNXM731940 => MNXM13 + MNXM740696 + MNXM10116 in the cytosol_2. MNXR134955_c2, encoded by HLX44_RS03785 and HLX44_RS13355.
- MNXM1 + MNXM738702 + MNXM10116 => MNXM5 + MNXM10035 in the cytosol_2. MNXR134956_c2, encoded by HLX44_RS07790 or HLX44_RS05330.
- MNXM10035 => H2O + MNXM9168 in the cytosol_2. MNXR134957_c2, encoded by HLX44_RS05170 and HLX44_RS15835.
- MNXM1 + MNXM738702 + MNXM9168 => MNXM5 + MNXM7607 in the cytosol_2. MNXR134958_c2, encoded by HLX44_RS20205.
- MNXM5 + MNXM737082 => MNXM1 + MNXM738702 + MNXM416 in the cytosol_2. MNXR153102_c2, encoded by HLX44_RS12105.
- 2 MNXM1 + MNXM1104453 + MNXM555 => MNXM11 + MNXM13 + MNXM1108016 in the cytosol_2. MNXR188515_c2, encoded by HLX44_RS10015.
- MNXM1 + MNXM1602 => MNXM13 + MNXM404 in the cytosol_2. MNXR102180_c2, no gene assigned.
- MNXM76 + MNXM404 => MNXM1106762 + MNXM153 in the cytosol_2. MNXR191848_c2, encoded by HLX44_RS17375.
- MNXM1105732 + MNXM1106762 => H2O + MNXM1092539 in the cytosol_2. MNXR154655_c2_r, encoded by HLX44_RS19035.
- H2O + MNXM1092539 => MNXM1105732 + MNXM1106762 in the cytosol_2. MNXR154655_c2, encoded by HLX44_RS19035.
- MNXM1 + MNXM1105732 + MNXM727687 => MNXM13 + MNXM727276 + MNXM726864 in the cytosol_2. MNXR95854_c2, encoded by HLX44_RS07235 or HLX44_RS16805.
- MNXM1102072 + MNXM726864 => MNXM1140 + MNXM733832 in the cytosol_2. MNXR152975_c2, encoded by HLX44_RS11810 or HLX44_RS16810.
- MNXM1140 + MNXM733832 => MNXM1102072 + MNXM726864 in the cytosol_2. MNXR152975_c2_r, encoded by HLX44_RS11810 or HLX44_RS16810.
- 2 MNXM1102072 + MNXM414 => MNXM1 + 2 MNXM1102167 + MNXM739346 in the cytosol_2. MNXR189904_c2, encoded by HLX44_RS10405.
- MNXM1 + MNXM1102167 + MNXM1105835 => MNXM1102072 + MNXM2692 in the cytosol_2. MNXR107780_c2_r, encoded by HLX44_RS01725.
- 2 MNXM1102072 + MNXM414 => 2 MNXM1 + 2 MNXM1102167 + MNXM739347 in the cytosol_2. MNXR146713_c2, encoded by HLX44_RS05140 or HLX44_RS07940.
- MNXM1 + 2 MNXM1102167 + MNXM739345 => 2 MNXM1102072 + MNXM414 in the cytosol_2. MNXR146715_c2_r, encoded by HLX44_RS05140 or HLX44_RS07940.
- MNXM29 + MNXM1102072 => MNXM1 + MNXM1102167 + MNXM300 in the cytosol_2. MNXR188155_c2, encoded by HLX44_RS12680.
- MNXM1 + MNXM1102167 + MNXM573 => MNXM1102072 + MNXM726800 in the cytosol_2. MNXR108123_c2_r, encoded by HLX44_RS01270.
- MNXM1102072 + MNXM3507 => MNXM1 + MNXM1102167 + MNXM726760 in the cytosol_2. MNXR107476_c2, encoded by HLX44_RS01270.
- MNXM1 + MNXM1102167 + MNXM858 => MNXM1102072 + MNXM4498 in the cytosol_2. MNXR110361_c2_r, encoded by HLX44_RS01270.
- MNXM1102072 + MNXM2692 => MNXM1 + MNXM1102167 + MNXM1105835 in the cytosol_2. MNXR107780_c2, encoded by HLX44_RS01725.
- MNXM1 + MNXM1102167 + MNXM880 => MNXM1102072 + MNXM739671 in the cytosol_2. MNXR143579_c2_r, encoded by HLX44_RS01270.
- 2 MNXM1102072 + MNXM414 => MNXM1 + 2 MNXM1102167 + MNXM739345 in the cytosol_2. MNXR146715_c2, encoded by HLX44_RS05140 or HLX44_RS07940.
- MNXM1 + MNXM1102167 + MNXM2283 => MNXM1102072 + MNXM3506 in the cytosol_2. MNXR110363_c2_r, encoded by HLX44_RS01270.
- MNXM1102072 + MNXM726800 => MNXM1 + MNXM1102167 + MNXM573 in the cytosol_2. MNXR108123_c2, encoded by HLX44_RS01270.
- MNXM1 + MNXM1102167 + MNXM2865 => MNXM1102072 + MNXM735225 in the cytosol_2. MNXR110364_c2_r, encoded by HLX44_RS01270.
- MNXM1102072 + MNXM4498 => MNXM1 + MNXM1102167 + MNXM858 in the cytosol_2. MNXR110361_c2, encoded by HLX44_RS01270.
- MNXM1 + MNXM1102167 + MNXM2152 => MNXM1102072 + MNXM414 in the cytosol_2. MNXR110922_c2_r, encoded by HLX44_RS05140 or HLX44_RS07940.
- MNXM1102072 + MNXM739671 => MNXM1 + MNXM1102167 + MNXM880 in the cytosol_2. MNXR143579_c2, encoded by HLX44_RS01270.
- MNXM1102167 + MNXM739345 => MNXM1102072 + MNXM2152 in the cytosol_2. MNXR149828_c2_r, encoded by HLX44_RS05140 or HLX44_RS07940.
- MNXM1102072 + MNXM3506 => MNXM1 + MNXM1102167 + MNXM2283 in the cytosol_2. MNXR110363_c2, encoded by HLX44_RS01270.
- MNXM1102167 + MNXM92449 => MNXM1102072 + MNXM92324 in the cytosol_2. MNXR108440_c2_r, encoded by HLX44_RS05960.
- MNXM1102072 + MNXM735225 => MNXM1 + MNXM1102167 + MNXM2865 in the cytosol_2. MNXR110364_c2, encoded by HLX44_RS01270.
- MNXM1 + MNXM1103557 => MNXM13 + MNXM1104823 in the cytosol_2. MNXR188594_c2, encoded by HLX44_RS07975.
- MNXM1 + MNXM730308 => MNXM146251 + MNXM13 in the cytosol_2. MNXR142617_c2, encoded by HLX44_RS04035.
- H2O + MNXM146251 => MNXM730267 in the cytosol_2. MNXR137939_c2, encoded by HLX44_RS14080.
- MNXM730267 => MNXM23 + MNXM172 in the cytosol_2. MNXR151677_c2, no gene assigned.
- H2O + MNXM8 + MNXM172 => 2 MNXM1 + MNXM10 + MNXM25 in the cytosol_2. MNXR104540_c2, encoded by HLX44_RS00445 or HLX44_RS05085 or HLX44_RS04540 or HLX44_RS14085 or HLX44_RS16870 or HLX44_RS19465 or HLX44_RS21550 or HLX44_RS22855.
- MNXM1 + MNXM10 + MNXM162559 => MNXM8 + MNXM729096 in the cytosol_2. MNXR147290_c2, encoded by HLX44_RS03590.
- H2O + MNXM8 + MNXM457 => 2 MNXM1 + MNXM10 + MNXM289 in the cytosol_2. MNXR96237_c2, encoded by HLX44_RS21550.
- MNXM1 + MNXM10 + MNXM723089 => MNXM8 + MNXM13204 in the cytosol_2. MNXR144432_c2, encoded by HLX44_RS12830 or HLX44_RS14455 or HLX44_RS16025 and HLX44_RS12605 and HLX44_RS16435 and HLX44_RS18670 or HLX44_RS18685.
- MNXM8 + MNXM2757 => MNXM1 + MNXM10 + MNXM664 in the cytosol_2. MNXR96327_c2, encoded by HLX44_RS13755.
- MNXM1 + MNXM10 + MNXM728719 => MNXM8 + MNXM6439 in the cytosol_2. MNXR150064_c2, encoded by HLX44_RS03590.
- H2O + MNXM6439 => MNXM1 + MNXM236 + MNXM740696 in the cytosol_2. MNXR150166_c2, no gene assigned.
- MNXM1 + MNXM291 => MNXM13 + MNXM39 in the cytosol_2. MNXR102233_c2, encoded by HLX44_RS00430 or HLX44_RS05865.
- MNXM1 + MNXM3 + MNXM39 => H2O + MNXM13 + MNXM286 in the cytosol_2. rxn90013_c2, encoded by HLX44_RS09840.
- MNXM8 + MNXM286 => MNXM1 + MNXM5 + MNXM735047 in the cytosol_2. MNXR101884_c2, encoded by HLX44_RS03645.
- MNXM1 + MNXM20 => MNXM13 + MNXM172 in the cytosol_2. MNXR102243_c2, encoded by HLX44_RS09070.
- MNXM1 + MNXM738702 + MNXM172 => MNXM5 + MNXM728793 in the cytosol_2. MNXR145015_c2, encoded by HLX44_RS00445 or HLX44_RS05085 or HLX44_RS14085 or HLX44_RS16870 or HLX44_RS19465 or HLX44_RS21550 or HLX44_RS22855.
- MNXM5 + MNXM602 => MNXM1 + MNXM738702 + MNXM114461 in the cytosol_2. MNXR134314_c2, encoded by HLX44_RS12655.
- MNXM1 + MNXM738702 + MNXM114461 => MNXM5 + MNXM602 in the cytosol_2. MNXR134314_c2_r, encoded by HLX44_RS12655.
- MNXM5 + MNXM727276 + MNXM1107985 => MNXM1 + MNXM738702 + MNXM987 in the cytosol_2. MNXR107551_c2, encoded by HLX44_RS01055 or HLX44_RS03945 or HLX44_RS14005 or HLX44_RS18600 or HLX44_RS19790.
- 2 MNXM1 + MNXM738702 + MNXM1105060 => MNXM5 + MNXM114 in the cytosol_2. MNXR102302_c2, encoded by HLX44_RS01985 or HLX44_RS14585.
- MNXM114 + MNXM232 => MNXM1 + MNXM1105060 + MNXM191 in the cytosol_2. MNXR137689_c2, encoded by HLX44_RS01985 or HLX44_RS04535 or HLX44_RS14585.
- MNXM1105762 + MNXM1105060 => MNXM114 + MNXM1105937 in the cytosol_2. MNXR192608_c2_r, encoded by HLX44_RS04535.
- H2O + MNXM1105937 => 2 MNXM1 + MNXM728294 + MNXM1105928 in the cytosol_2. MNXR192649_c2, encoded by HLX44_RS15265 or HLX44_RS15380.
- 2 MNXM1 + MNXM738702 + MNXM1105928 => MNXM5 + MNXM1107623 in the cytosol_2. MNXR192655_c2, encoded by HLX44_RS05055 or HLX44_RS14225.
- 2 MNXM735438 + 2 MNXM1107623 + MNXM1092896 => 2 H2O + 5 MNXM1 + 2 MNXM1105927 + MNXM736417 + MNXM1485 in the cytosol_2. MNXR157433_c2, encoded by HLX44_RS09045.
- MNXM735438 + MNXM162674 + MNXM1485 => H2O + MNXM1 + MNXM1105927 + MNXM726339 + MNXM736417 in the cytosol_2. MNXR99497_c2, encoded by HLX44_RS11580.
- MNXM1 + MNXM730898 => MNXM13 + MNXM373 in the cytosol_2. MNXR103098_c2, encoded by HLX44_RS07895.
- MNXM1 + MNXM3 + MNXM373 => MNXM11 + MNXM1104543 in the cytosol_2. MNXR190696_c2, encoded by HLX44_RS17155.
- MNXM3 + MNXM1104543 => MNXM1 + MNXM40333 + MNXM727276 in the cytosol_2. MNXR190944_c2, encoded by HLX44_RS08205.
- MNXM1 + MNXM737312 => H2O + MNXM13 + MNXM730221 in the cytosol_2. MNXR151441_c2, encoded by HLX44_RS09995.
- MNXM1 + MNXM730221 => MNXM13 + MNXM473 in the cytosol_2. MNXR125761_c2, encoded by HLX44_RS06760.
- H2O + MNXM8 + MNXM473 => MNXM1 + MNXM10 + MNXM737266 in the cytosol_2. MNXR152947_c2, encoded by HLX44_RS00445 or HLX44_RS05085 or HLX44_RS04540 or HLX44_RS14085 or HLX44_RS16870 or HLX44_RS19465 or HLX44_RS21550 or HLX44_RS22855.
- MNXM1 + MNXM10 + MNXM5959 => MNXM8 + MNXM5679 in the cytosol_2. MNXR135777_c2, encoded by HLX44_RS03590.
- MNXM1 + MNXM731940 + MNXM5679 => MNXM13 + MNXM740696 + MNXM6838 in the cytosol_2. MNXR135712_c2, encoded by HLX44_RS03785 or HLX44_RS13355.
- MNXM1 + MNXM738702 + MNXM6838 => MNXM5 + MNXM5390 in the cytosol_2. MNXR94945_c2, encoded by HLX44_RS07790.
- MNXM5390 => H2O + MNXM5960 in the cytosol_2. MNXR94880_c2, encoded by HLX44_RS15835.
- MNXM1 + MNXM10 + MNXM5960 => MNXM8 + MNXM1469 in the cytosol_2. MNXR135779_c2, encoded by HLX44_RS03590.
- MNXM1 + MNXM731940 + MNXM1469 => MNXM13 + MNXM740696 + MNXM6839 in the cytosol_2. MNXR135713_c2, encoded by HLX44_RS03785 or HLX44_RS13355.
- MNXM1 + MNXM738702 + MNXM6839 => MNXM5 + MNXM6556 in the cytosol_2. MNXR94947_c2, encoded by HLX44_RS07790.
- H2O + MNXM5 + MNXM473 => MNXM1 + MNXM738702 + MNXM737266 in the cytosol_2. MNXR152945_c2, encoded by HLX44_RS00445 or HLX44_RS05085 or HLX44_RS04540 or HLX44_RS14085 or HLX44_RS16870 or HLX44_RS19465 or HLX44_RS21550 or HLX44_RS22855.
- MNXM1 + MNXM3 + MNXM58 => MNXM11 + MNXM1103086 in the cytosol_2. MNXR188820_c2, encoded by HLX44_RS07950.
- MNXM3 + MNXM1103086 => MNXM1 + MNXM40333 + MNXM1104555 in the cytosol_2. MNXR190488_c2, encoded by HLX44_RS07945 or HLX44_RS14575.
- MNXM741334 + MNXM1104555 => 2 MNXM1 + MNXM726339 + MNXM729076 + MNXM1103458 in the cytosol_2. MNXR145903_c2, encoded by HLX44_RS05430 or HLX44_RS07960 or HLX44_RS15495 or HLX44_RS15630.
- H2O + MNXM1103458 => MNXM9 + MNXM728294 in the cytosol_2. MNXR190736_c2, no gene assigned.
- H2O + MNXM728294 => MNXM9 + MNXM1105760 in the cytosol_2. MNXR188533_c2, encoded by HLX44_RS11740 or HLX44_RS12645 or HLX44_RS20545.
- MNXM9 + MNXM1105760 => MNXM168 + MNXM1103205 in the cytosol_2. MNXR133777_c2, encoded by HLX44_RS00620 or HLX44_RS01675 or HLX44_RS17755.
- MNXM733114 + MNXM1103205 => MNXM9 + MNXM1103400 in the cytosol_2. MNXR146175_c2_r, encoded by HLX44_RS00620 or HLX44_RS01675.
- MNXM9 + MNXM1103400 => MNXM733114 + MNXM1103205 in the cytosol_2. MNXR146175_c2, encoded by HLX44_RS00620 or HLX44_RS01675.
- MNXM732487 + MNXM1103205 => MNXM9 + MNXM1103335 in the cytosol_2. MNXR132656_c2_r, encoded by HLX44_RS00620 or HLX44_RS01675.
- H2O + MNXM1103335 => MNXM732487 + MNXM1108051 in the cytosol_2. MNXR145303_c2, encoded by HLX44_RS13775.
- MNXM732487 + MNXM1104453 => MNXM11 + MNXM1101868 in the cytosol_2. MNXR145269_c2, encoded by HLX44_RS18220.
- H2O + MNXM1101868 => MNXM9 + MNXM1103335 in the cytosol_2. MNXR188527_c2, encoded by HLX44_RS11740.
- MNXM9 + MNXM1103335 => MNXM732487 + MNXM1103205 in the cytosol_2. MNXR132656_c2, encoded by HLX44_RS00620 or HLX44_RS01675.
- MNXM158 + MNXM1103205 => MNXM9 + MNXM1103104 in the cytosol_2. MNXR133772_c2_r, encoded by HLX44_RS19595.
- MNXM1103104 + MNXM1103428 => MNXM1 + MNXM1104823 + MNXM1104559 in the cytosol_2. MNXR189906_c2, encoded by HLX44_RS10295.
- MNXM3 + MNXM1104559 => MNXM40333 + MNXM1103428 in the cytosol_2. MNXR189751_c2, encoded by HLX44_RS01260.
- MNXM1104207 + MNXM1103428 => MNXM1 + MNXM1103302 + MNXM1104559 in the cytosol_2. MNXR189682_c2, encoded by HLX44_RS10295.
- H2O + MNXM1103302 => MNXM9 + MNXM1104207 in the cytosol_2. MNXR188531_c2, encoded by HLX44_RS11740 or HLX44_RS12645 or HLX44_RS20545.
- MNXM1104207 + MNXM1101474 => MNXM1 + MNXM1103302 + MNXM1102128 in the cytosol_2. MNXR189000_c2, encoded by HLX44_RS10295.
- MNXM1102128 + MNXM13157 => MNXM1104890 + MNXM3152 in the cytosol_2. MNXR110814_c2_r, encoded by HLX44_RS21040.
- MNXM1104890 + MNXM4971 => MNXM1102128 + MNXM741785 in the cytosol_2. MNXR108835_c2, encoded by HLX44_RS21040.
- MNXM1102128 + MNXM741363 => MNXM1104754 + MNXM738571 in the cytosol_2. MNXR147757_c2_r, encoded by HLX44_RS21040.
- MNXM1104754 => MNXM1104702 in the cytosol_2. MNXR152254_c2_r, encoded by HLX44_RS05585 or HLX44_RS09700 or HLX44_RS14280 or HLX44_RS23325.
- MNXM1104702 + MNXM148234 => MNXM1 + MNXM1102128 + MNXM145924 in the cytosol_2. MNXR142829_c2, encoded by HLX44_RS16250.
- MNXM1102128 + MNXM737622 => MNXM1104529 + MNXM730688 in the cytosol_2. MNXR147826_c2_r, encoded by HLX44_RS19545.
- MNXM1104529 + MNXM732762 => MNXM1102128 + MNXM739669 in the cytosol_2. MNXR151860_c2, encoded by HLX44_RS17250.
- MNXM1102128 + MNXM739225 => MNXM1104702 + MNXM730005 in the cytosol_2. MNXR152366_c2_r, no gene assigned.
- MNXM1104702 => MNXM1104754 in the cytosol_2. MNXR152254_c2, encoded by HLX44_RS05585 or HLX44_RS09700 or HLX44_RS14280 or HLX44_RS23325.
- MNXM1106065 + MNXM1104754 => MNXM1104702 + MNXM1106067 in the cytosol_2. MNXR152268_c2_r, no gene assigned.
- MNXM1104702 + MNXM1106067 => MNXM1106065 + MNXM1104754 in the cytosol_2. MNXR152268_c2, no gene assigned.
- MNXM1104754 + MNXM1106068 => MNXM1104702 + MNXM1106067 in the cytosol_2. MNXR152269_c2_r, encoded by HLX44_RS23330.
- H2O + 2 MNXM8 + MNXM1104702 => 3 MNXM1 + 2 MNXM10 + MNXM1104890 in the cytosol_2. MNXR152122_c2, encoded by HLX44_RS09705 or HLX44_RS15730.
- MNXM1 + MNXM10 + MNXM728711 => MNXM8 + MNXM728537 in the cytosol_2. MNXR135781_c2, encoded by HLX44_RS03590.
- MNXM1 + MNXM731940 + MNXM728537 => MNXM13 + MNXM740696 + MNXM3491 in the cytosol_2. MNXR135714_c2, encoded by HLX44_RS03785 or HLX44_RS13355.
- MNXM1 + MNXM738702 + MNXM3491 => MNXM5 + MNXM735183 in the cytosol_2. MNXR152668_c2, encoded by HLX44_RS07790.
- MNXM5 + MNXM1118 => MNXM1 + MNXM738702 + MNXM732881 in the cytosol_2. MNXR147597_c2, encoded by HLX44_RS10420.
- MNXM1 + MNXM713 => MNXM13 + MNXM282 in the cytosol_2. MNXR101032_c2, no gene assigned.
- MNXM735438 + MNXM162674 + MNXM282 => H2O + MNXM1 + MNXM1105927 + MNXM726339 + MNXM2212 in the cytosol_2. MNXR99492_c2, encoded by HLX44_RS11580.
- MNXM1 + MNXM3 + MNXM2282 => MNXM11 + MNXM1103323 in the cytosol_2. MNXR188836_c2, encoded by HLX44_RS07950 or HLX44_RS14570 or HLX44_RS21285.
- MNXM3 + MNXM1103323 => MNXM1 + MNXM40333 + MNXM1103360 in the cytosol_2. MNXR190609_c2, no gene assigned.
- MNXM741334 + MNXM1103360 => 2 MNXM1 + MNXM729076 + MNXM1103458 + MNXM1157 in the cytosol_2. MNXR154426_c2, encoded by HLX44_RS15495.
- MNXM1 + MNXM1103458 + MNXM740696 => MNXM727276 + MNXM2214 in the cytosol_2. MNXR152859_c2_r, encoded by HLX44_RS04735.
- MNXM727276 + MNXM2214 => MNXM1 + MNXM1103458 + MNXM740696 in the cytosol_2. MNXR152859_c2, encoded by HLX44_RS04735.
- MNXM1 + MNXM3 + MNXM737787 => MNXM11 + MNXM726941 in the cytosol_2. MNXR146407_c2, no gene assigned.
- 3 MNXM1978 + 3 MNXM726941 => 10 MNXM1 + 6 MNXM728294 + MNXM883 in the cytosol_2. MNXR153452_c2, no gene assigned.
- MNXM1 + MNXM738702 + MNXM611 => MNXM5 + MNXM602 in the cytosol_2. MNXR104378_c2, encoded by HLX44_RS12655.
- MNXM5 + MNXM1686 => MNXM1 + MNXM738702 + MNXM518 in the cytosol_2. MNXR107662_c2, encoded by HLX44_RS10715 or HLX44_RS17585 or HLX44_RS17875 or HLX44_RS18535.
- MNXM1 + MNXM737997 => MNXM13 + MNXM732052 in the cytosol_2. MNXR104719_c2, encoded by HLX44_RS09510.
- MNXM3 + MNXM732052 => MNXM1 + MNXM40333 + MNXM275 in the cytosol_2. MNXR100329_c2, encoded by HLX44_RS21190.
- MNXM1 + MNXM1492 => MNXM13 + MNXM1697 in the cytosol_2. MNXR104843_c2, no gene assigned.
- MNXM3 + MNXM1697 + MNXM877 => MNXM1 + MNXM40333 + MNXM9 + MNXM1104880 in the cytosol_2. MNXR190579_c2, no gene assigned.
- MNXM1 + 2 MNXM738702 + MNXM1094296 => H2O + 2 MNXM5 + MNXM1091955 in the cytosol_2. MNXR163018_c2, encoded by HLX44_RS01995 or HLX44_RS03440.
- MNXM1091955 + MNXM1094297 => H2O + MNXM107 + MNXM1091744 in the cytosol_2. MNXR163016_c2, spontaneous (no gene).
- 2 MNXM1 + MNXM107 + MNXM5156 => H2O + MNXM1107903 + MNXM5155 in the cytosol_2. MNXR191216_c2, encoded by HLX44_RS11060.
- MNXM10 + 2 MNXM735438 + 2 MNXM1107903 => MNXM1 + MNXM8 + 2 MNXM732398 in the cytosol_2. MNXR192002_c2, encoded by HLX44_RS11890.
- MNXM1 + 2 MNXM738702 + MNXM1094296 => H2O + 2 MNXM5 + MNXM1091699 in the cytosol_2. MNXR163020_c2, encoded by HLX44_RS01995 or HLX44_RS03440.
- MNXM1094297 + MNXM1091699 => H2O + MNXM107 + MNXM1091709 in the cytosol_2. MNXR163017_c2, spontaneous (no gene).
- 2 MNXM1 + MNXM107 + MNXM734754 => H2O + MNXM1107903 + MNXM731170 in the cytosol_2. MNXR135075_c2, encoded by HLX44_RS11060.
- MNXM738702 + 2 MNXM735438 + 2 MNXM1107903 => MNXM1 + MNXM5 + 2 MNXM732398 in the cytosol_2. MNXR192004_c2, encoded by HLX44_RS11890.
- MNXM1 + MNXM738702 + 2 MNXM1094296 => MNXM5 + 2 MNXM1094298 in the cytosol_2. MNXR163022_c2, no gene assigned.
- MNXM1 + MNXM738702 + 2 MNXM1094298 => MNXM5 + 2 MNXM1094297 in the cytosol_2. MNXR163023_c2, no gene assigned.
- H2O + MNXM5 + MNXM479 => 2 MNXM1 + MNXM738702 + MNXM735208 in the cytosol_2. MNXR95016_c2, encoded by HLX44_RS00445 or HLX44_RS05085 or HLX44_RS04540 or HLX44_RS14085 or HLX44_RS16870 or HLX44_RS19465 or HLX44_RS21550 or HLX44_RS22855.
- MNXM1 + MNXM83 + MNXM91129 => MNXM11 + MNXM1137672 in the cytosol_2. MNXR195377_c2, no gene assigned.
- H2O + MNXM1137672 => MNXM1 + MNXM9 + MNXM733031 in the cytosol_2. MNXR146667_c2, encoded by HLX44_RS01915 or HLX44_RS15870 or HLX44_RS21025.
- H2O + 2 MNXM1 + MNXM733673 => MNXM13 + 2 MNXM729302 + MNXM69 in the cytosol_2. MNXR105091_c2, encoded by HLX44_RS06615.
- H2O + MNXM8 + MNXM69 => 2 MNXM1 + MNXM10 + MNXM291 in the cytosol_2. MNXR100304_c2, encoded by HLX44_RS00445 or HLX44_RS16870.
- MNXM1 + MNXM10 + MNXM5961 => MNXM8 + MNXM162372 in the cytosol_2. MNXR135783_c2, encoded by HLX44_RS03590.
- MNXM1 + MNXM731940 + MNXM162372 => MNXM13 + MNXM740696 + MNXM6840 in the cytosol_2. MNXR135715_c2, encoded by HLX44_RS03785 or HLX44_RS13355.
- MNXM1 + MNXM738702 + MNXM6840 => MNXM5 + MNXM6557 in the cytosol_2. MNXR94949_c2, encoded by HLX44_RS07790.
- H2O + MNXM5 + MNXM741240 => 2 MNXM1 + MNXM738702 + MNXM268 in the cytosol_2. MNXR148007_c2, encoded by HLX44_RS01945 and HLX44_RS01940 or HLX44_RS01940 or HLX44_RS01950 or HLX44_RS04705 or HLX44_RS04710 or HLX44_RS06945 or HLX44_RS06950 or HLX44_RS16275 or HLX44_RS16280.
- 4 MNXM1 + MNXM414 => 4 MNXM13 + MNXM735625 in the cytosol_2. MNXR105140_c2, encoded by HLX44_RS19785.
- 2 MNXM1 + 2 MNXM735438 + MNXM735625 => 2 MNXM13 + 2 MNXM732620 + MNXM351 in the cytosol_2. MNXR96883_c2, no gene assigned.
- 3 MNXM737340 + MNXM351 => 3 MNXM25 + MNXM1108136 in the cytosol_2. MNXR146111_c2, encoded by HLX44_RS19775.
- MNXM1108136 + MNXM726711 => 2 MNXM1 + MNXM78362 in the cytosol_2. MNXR134211_c2, encoded by HLX44_RS11030 or HLX44_RS19780.
- H2O + 2 MNXM1 + MNXM117 => MNXM13 + 2 MNXM729302 in the cytosol_2. MNXR105153_c2, encoded by HLX44_RS15760 and HLX44_RS15765 and HLX44_RS15770.
- 2 MNXM3 + MNXM729302 + MNXM60 => 2 MNXM1 + 2 MNXM40333 + MNXM9 + MNXM138 in the cytosol_2. MNXR96486_c2, encoded by HLX44_RS03840 or HLX44_RS07995 and HLX44_RS03835 or HLX44_RS07990.
- MNXM40333 + MNXM138 => MNXM3 + MNXM742 in the cytosol_2. MNXR106966_c2_r, encoded by HLX44_RS11250.
- MNXM3 + MNXM402 + MNXM740692 => MNXM11 + MNXM728294 + MNXM726234 in the cytosol_2. MNXR95146_c2, encoded by HLX44_RS07785.
- H2O + MNXM726234 => MNXM1 + MNXM402 + MNXM740692 in the cytosol_2. MNXR99087_c2, encoded by HLX44_RS01955.
- MNXM1 + 2 MNXM1107755 => MNXM270 + MNXM737103 in the cytosol_2. MNXR192030_c2, encoded by HLX44_RS01565 or HLX44_RS21690.
- MNXM737103 + MNXM1102295 => 2 H2O + MNXM1 + MNXM9 + MNXM1107755 in the cytosol_2. MNXR190029_c2, encoded by HLX44_RS01555 and HLX44_RS21700.
- 4 MNXM1 + MNXM735438 + 4 MNXM731962 => 2 H2O + 4 MNXM731953 in the cytosol_2. MNXR151780_c2, encoded by HLX44_RS14270 or HLX44_RS17075 and HLX44_RS17080 and HLX44_RS17070.
- MNXM731834 + 2 MNXM731953 => 2 MNXM1 + MNXM23 + 2 MNXM731962 in the cytosol_2. MNXR151787_c2, encoded by HLX44_RS04345.
- MNXM1 + MNXM1106093 => MNXM13 + MNXM1104266 in the cytosol_2. MNXR188377_c2, encoded by HLX44_RS03785 or HLX44_RS13355.
- H2O + MNXM1104266 + MNXM69 => MNXM1 + MNXM727276 + MNXM1107192 in the cytosol_2. MNXR188337_c2, encoded by HLX44_RS11490.
- MNXM8 + MNXM1107192 => MNXM1 + MNXM10 + MNXM46 in the cytosol_2. MNXR101439_c2, encoded by HLX44_RS08235.
- MNXM1 + MNXM10 + MNXM5958 => MNXM8 + MNXM728703 in the cytosol_2. MNXR135787_c2, encoded by HLX44_RS03590.
- MNXM728703 + MNXM732146 => MNXM90511 + MNXM740696 in the cytosol_2. MNXR135729_c2, no gene assigned.
- MNXM1104266 + MNXM740696 => MNXM727276 + MNXM727677 in the cytosol_2. MNXR152849_c2, encoded by HLX44_RS01945 or HLX44_RS01940 or HLX44_RS01940 or HLX44_RS01950 or HLX44_RS04705 or HLX44_RS04710 or HLX44_RS06945 or HLX44_RS06950 or HLX44_RS15970 or HLX44_RS16270 or HLX44_RS16275 or HLX44_RS16280 or HLX44_RS21925 and HLX44_RS01940 or HLX44_RS01950 or HLX44_RS04715 or HLX44_RS06940 or HLX44_RS16310 and HLX44_RS04150 or HLX44_RS03790 or HLX44_RS04220 or HLX44_RS09055 or HLX44_RS14605 or HLX44_RS14965 or HLX44_RS15980 or HLX44_RS19760 or HLX44_RS19720.
- MNXM3 + MNXM727276 + MNXM26 => MNXM11 + MNXM728294 + MNXM1104266 in the cytosol_2. MNXR190571_c2, encoded by HLX44_RS08470 or HLX44_RS14635.
- MNXM9 + MNXM1104266 => MNXM727276 + MNXM280 in the cytosol_2. MNXR188714_c2, encoded by HLX44_RS14100.
- MNXM40333 + MNXM280 => MNXM3 + MNXM26 in the cytosol_2. MNXR95269_c2_r, encoded by HLX44_RS08360.
- MNXM3 + MNXM26 => MNXM11 + MNXM1092501 in the cytosol_2. MNXR154356_c2, encoded by HLX44_RS08405.
- MNXM3 + MNXM26 => MNXM11 + MNXM1103443 in the cytosol_2. MNXR189032_c2, encoded by HLX44_RS08405 or HLX44_RS08470 or HLX44_RS14635.
- MNXM727276 + MNXM1103443 => MNXM1 + MNXM728294 + MNXM1104266 in the cytosol_2. MNXR189030_c2, encoded by HLX44_RS08405 or HLX44_RS08470 or HLX44_RS14635.
- MNXM1104266 + MNXM737787 => MNXM727276 + MNXM418 in the cytosol_2. MNXR188826_c2, encoded by HLX44_RS21290.
- MNXM1094289 + MNXM418 + MNXM741334 => MNXM1 + MNXM26 + MNXM726339 + MNXM729076 + MNXM738068 in the cytosol_2. MNXR152927_c2, encoded by HLX44_RS08610.
- MNXM1 + MNXM727276 + MNXM1104627 => H2O + MNXM20 + MNXM1104266 in the cytosol_2. MNXR188216_c2, encoded by HLX44_RS15145.
- MNXM1104266 + MNXM118 => MNXM1 + MNXM727276 + MNXM1153 in the cytosol_2. MNXR188722_c2, encoded by HLX44_RS15485.
- H2O + MNXM735438 + MNXM1153 => MNXM729302 + MNXM732620 + MNXM1527 in the cytosol_2. MNXR95900_c2, encoded by HLX44_RS00445 or HLX44_RS01270 or HLX44_RS02065 or HLX44_RS01945 or HLX44_RS01940 or HLX44_RS01940 or HLX44_RS01950 or HLX44_RS03615 or HLX44_RS03490 or HLX44_RS03485 or HLX44_RS02660 or HLX44_RS02730 or HLX44_RS02735 or HLX44_RS03115 or HLX44_RS03090 or HLX44_RS04715 or HLX44_RS05085 or HLX44_RS05320 or HLX44_RS04355 or HLX44_RS04540 or HLX44_RS04705 or HLX44_RS04705 or HLX44_RS04710 or HLX44_RS04710 or HLX44_RS06400 or HLX44_RS06110 or HLX44_RS05550 or HLX44_RS05895 or HLX44_RS07445 or HLX44_RS06945 or HLX44_RS06950 or HLX44_RS08935 or HLX44_RS08660 or HLX44_RS08655 or HLX44_RS08610 or HLX44_RS08420 or HLX44_RS09680 or HLX44_RS09685 or HLX44_RS09695 or HLX44_RS09720 or HLX44_RS09710 or HLX44_RS10585 or HLX44_RS10335 or HLX44_RS10215 or HLX44_RS10420 or HLX44_RS11580 or HLX44_RS11810 or HLX44_RS13630 or HLX44_RS13920 or HLX44_RS14085 or HLX44_RS14600 or HLX44_RS14470 or HLX44_RS15130 or HLX44_RS15625 or HLX44_RS16270 or HLX44_RS16270 or HLX44_RS16275 or HLX44_RS16275 or HLX44_RS16280 or HLX44_RS16310 or HLX44_RS16315 or HLX44_RS16870 or HLX44_RS16725 or HLX44_RS16790 or HLX44_RS17015 or HLX44_RS18380 or HLX44_RS18195 or HLX44_RS19465 or HLX44_RS19730 or HLX44_RS20545 or HLX44_RS21550 or HLX44_RS21890 or HLX44_RS21920 or HLX44_RS21925 or HLX44_RS21965 or HLX44_RS22855 and HLX44_RS01940 or HLX44_RS01950 or HLX44_RS01950 or HLX44_RS01950 or HLX44_RS15970 and HLX44_RS04660 and HLX44_RS08690 or HLX44_RS15015 or HLX44_RS15010 and HLX44_RS09360 and HLX44_RS11060 or HLX44_RS16585 or HLX44_RS16355 and HLX44_RS14985 and HLX44_RS15980 and HLX44_RS21205 and HLX44_RS21200 or HLX44_RS06985.
- H2O + MNXM8 + MNXM1527 => 2 MNXM1 + MNXM10 + MNXM2083 in the cytosol_2. MNXR101805_c2, encoded by HLX44_RS00445 or HLX44_RS05085 or HLX44_RS04540 or HLX44_RS14085 or HLX44_RS14805 or HLX44_RS16870 or HLX44_RS19465 or HLX44_RS21550 or HLX44_RS22855.
- MNXM1 + MNXM10 + MNXM1108176 => MNXM8 + MNXM1233 in the cytosol_2. MNXR192071_c2, encoded by HLX44_RS10420.
- MNXM1233 + MNXM90093 => MNXM731248 + MNXM3704 in the cytosol_2. MNXR149249_c2, encoded by HLX44_RS05185 or HLX44_RS05190 and HLX44_RS19995 or HLX44_RS19995.
- MNXM722989 + MNXM3704 => MNXM1107851 + MNXM90093 in the cytosol_2. MNXR143524_c2_r, encoded by HLX44_RS14770.
- MNXM1107851 + MNXM90093 => MNXM722989 + MNXM3704 in the cytosol_2. MNXR143524_c2, encoded by HLX44_RS14770.
- MNXM731248 + MNXM3704 => MNXM1233 + MNXM90093 in the cytosol_2. MNXR149249_c2_r, encoded by HLX44_RS05185 or HLX44_RS05190 and HLX44_RS19995 or HLX44_RS19995.
- MNXM8 + MNXM1233 => MNXM1 + MNXM10 + MNXM1108176 in the cytosol_2. MNXR192071_c2_r, encoded by HLX44_RS10420.
- MNXM1 + MNXM10 + MNXM2968 => MNXM8 + MNXM10616 in the cytosol_2. MNXR111836_c2, encoded by HLX44_RS15390.
- MNXM8 + MNXM10616 => MNXM1 + MNXM10 + MNXM2968 in the cytosol_2. MNXR111836_c2_r, encoded by HLX44_RS15390.
- 2 MNXM1 + 2 MNXM10 + MNXM735438 => 2 H2O + 2 MNXM8 in the cytosol_2. MNXR113850_c2, encoded by HLX44_RS08935.
- H2O + MNXM8 + MNXM371 => 2 MNXM1 + MNXM10 + MNXM217 in the cytosol_2. MNXR96365_c2, encoded by HLX44_RS16870.
- 2 MNXM1 + 2 MNXM10 + MNXM617 => 2 MNXM8 + MNXM1103936 in the cytosol_2. MNXR104809_c2, encoded by HLX44_RS00800 and HLX44_RS02480 or HLX44_RS10640 or HLX44_RS18100 or HLX44_RS19940.
- MNXM8 + MNXM1103936 => MNXM1 + MNXM10 + MNXM281 in the cytosol_2. MNXR190916_c2, encoded by HLX44_RS00800 and HLX44_RS02480 or HLX44_RS10640 or HLX44_RS18100 or HLX44_RS19940.
- MNXM1 + MNXM10 + MNXM112 => MNXM8 + MNXM1233 in the cytosol_2. MNXR173149_c2, encoded by HLX44_RS10420.
- MNXM5 + MNXM1233 => MNXM1 + MNXM738702 + MNXM1108176 in the cytosol_2. MNXR191939_c2_r, encoded by HLX44_RS10420.
- MNXM3 + MNXM1108176 => MNXM1 + MNXM40333 + MNXM1106067 in the cytosol_2. MNXR192437_c2, no gene assigned.
- MNXM1104702 + MNXM1106067 => MNXM1104754 + MNXM1106068 in the cytosol_2. MNXR152269_c2, encoded by HLX44_RS23330.
- MNXM1106068 => MNXM1105858 in the cytosol_2. MNXR145962_c2, encoded by HLX44_RS11840.
- H2O + MNXM1105858 => MNXM9 + MNXM1137670 in the cytosol_2. MNXR195425_c2, encoded by HLX44_RS15775.
- MNXM1137670 => MNXM1105026 in the cytosol_2. MNXR134274_c2, encoded by HLX44_RS12070.
- MNXM3 + MNXM1105026 => MNXM1 + MNXM40333 + MNXM1105856 in the cytosol_2. MNXR107081_c2, encoded by HLX44_RS13090.
- MNXM1105856 => MNXM1107898 in the cytosol_2. MNXR191976_c2, encoded by HLX44_RS18530.
- MNXM1103428 + MNXM1107898 => MNXM1 + MNXM1106095 + MNXM1104559 in the cytosol_2. MNXR173116_c2, encoded by HLX44_RS08270.
- MNXM1 + MNXM73 + MNXM1104559 => MNXM23 + MNXM1103428 in the cytosol_2. MNXR189836_c2, encoded by HLX44_RS08265.
- H2O + MNXM1103428 => MNXM1 + MNXM9 + MNXM1104559 in the cytosol_2. MNXR189684_c2, encoded by HLX44_RS04030.
- H2O + MNXM1104559 => 2 MNXM1 + MNXM9 + MNXM1101868 in the cytosol_2. MNXR189674_c2, encoded by HLX44_RS08935.
- 2 MNXM1 + MNXM735438 + MNXM291 => 2 MNXM13 + MNXM732620 in the cytosol_2. MNXR106446_c2, encoded by HLX44_RS00430 or HLX44_RS05865.
- MNXM732620 + MNXM738804 => H2O + MNXM8825 in the cytosol_2. MNXR101486_c2, encoded by HLX44_RS00720.
- MNXM741334 + MNXM8825 => H2O + MNXM729076 + MNXM738804 in the cytosol_2. MNXR145595_c2, encoded by HLX44_RS00720.
- H2O + MNXM3 + MNXM738804 => MNXM9 + MNXM11 + MNXM1102072 in the cytosol_2. MNXR188373_c2, encoded by HLX44_RS08895.
- MNXM1102072 + MNXM35431 => MNXM1 + MNXM1102167 + MNXM1106873 in the cytosol_2. MNXR153385_c2, encoded by HLX44_RS01270.
- 2 MNXM1 + 2 MNXM1107908 => MNXM735438 + MNXM732620 in the cytosol_2. MNXR191197_c2, encoded by HLX44_RS00480 or HLX44_RS13010 or HLX44_RS14730.
- MNXM732620 + MNXM738804 => H2O + MNXM1106044 in the cytosol_2. MNXR189722_c2, encoded by HLX44_RS00725.
- MNXM741334 + MNXM1106044 => H2O + MNXM729076 + MNXM738804 in the cytosol_2. MNXR145591_c2, encoded by HLX44_RS00725.
- H2O + MNXM738804 => MNXM729302 + MNXM159 + MNXM652 in the cytosol_2. MNXR101474_c2, encoded by HLX44_RS21880.
- MNXM729302 + MNXM159 + MNXM1093360 => H2O + MNXM1676 in the cytosol_2. MNXR109104_c2_r, encoded by HLX44_RS03490 or HLX44_RS03485 or HLX44_RS10335.
- H2O + MNXM1676 => MNXM729302 + MNXM159 + MNXM1093360 in the cytosol_2. MNXR109104_c2, encoded by HLX44_RS03490 or HLX44_RS03485 or HLX44_RS10335.
- MNXM729302 + MNXM159 + MNXM732923 => H2O + MNXM731932 in the cytosol_2. MNXR104315_c2_r, encoded by HLX44_RS03490 or HLX44_RS03485 or HLX44_RS10335.
- H2O + MNXM731932 => MNXM729302 + MNXM159 + MNXM732923 in the cytosol_2. MNXR104315_c2, encoded by HLX44_RS03490 or HLX44_RS03485 or HLX44_RS10335.
- MNXM3 + MNXM729302 + MNXM88512 => MNXM1 + MNXM40333 + MNXM9 + MNXM88510 in the cytosol_2. MNXR100252_c2, encoded by HLX44_RS21890.
- MNXM1 + MNXM738702 + MNXM735438 + MNXM739527 => H2O + MNXM5 + MNXM727822 in the cytosol_2. MNXR140333_c2, encoded by HLX44_RS16725.
- MNXM5 + MNXM736064 => 2 MNXM1 + MNXM738702 + MNXM848 in the cytosol_2. MNXR100699_c2, encoded by HLX44_RS01985 or HLX44_RS14585.
- MNXM1 + MNXM73 + MNXM1102191 => MNXM23 + MNXM1103718 in the cytosol_2. MNXR188730_c2, encoded by HLX44_RS08265.
- H2O + MNXM1103718 => MNXM1 + MNXM9 + MNXM1102191 in the cytosol_2. MNXR188539_c2, encoded by HLX44_RS04030 or HLX44_RS15060.
- H2O + MNXM1102191 => 2 MNXM1 + MNXM9 + MNXM1103302 in the cytosol_2. MNXR190800_c2, encoded by HLX44_RS08935.
- MNXM1 + MNXM736425 + MNXM1103302 => MNXM734041 + MNXM1104403 in the cytosol_2. MNXR155303_c2_r, no gene assigned.
- MNXM1104403 + MNXM66 => MNXM1 + MNXM1103302 + MNXM734044 in the cytosol_2. MNXR145988_c2, no gene assigned.
- MNXM1103302 + MNXM740943 => MNXM66 + MNXM732256 in the cytosol_2. MNXR147433_c2_r, encoded by HLX44_RS07275.
- MNXM162426 + MNXM66 => MNXM740692 + MNXM91053 in the cytosol_2. MNXR99856_c2, encoded by HLX44_RS07785.
- MNXM3 + MNXM740692 + MNXM750 => MNXM11 + MNXM728294 + MNXM90185 in the cytosol_2. MNXR95148_c2, encoded by HLX44_RS07785.
- MNXM728294 + MNXM1104266 => MNXM727276 + MNXM1092501 in the cytosol_2. MNXR154162_c2_r, encoded by HLX44_RS08405.
- MNXM3 + MNXM727276 + MNXM2555 => MNXM11 + MNXM728294 + MNXM727687 in the cytosol_2. MNXR96667_c2, encoded by HLX44_RS16815.
- MNXM728294 + MNXM1104266 => MNXM727276 + MNXM1092494 in the cytosol_2. MNXR154172_c2_r, encoded by HLX44_RS14635.
- MNXM3 + MNXM727276 + MNXM3382 => MNXM11 + MNXM728294 + MNXM733470 in the cytosol_2. MNXR157256_c2, no gene assigned.
- MNXM728294 + MNXM737340 => MNXM1103622 in the cytosol_2. MNXR190613_c2_r, encoded by HLX44_RS13575.
- MNXM1103622 => MNXM728294 + MNXM737340 in the cytosol_2. MNXR190613_c2, encoded by HLX44_RS13575.
- MNXM737340 + MNXM7517 => MNXM25 + MNXM727390 in the cytosol_2. MNXR153601_c2, no gene assigned.
- MNXM727276 + MNXM25 + MNXM1103428 => MNXM9 + MNXM1104774 + MNXM1104559 in the cytosol_2. MNXR147043_c2, encoded by HLX44_RS07700 and HLX44_RS07705.
- MNXM9 + MNXM1104559 + MNXM1104182 => MNXM1 + MNXM727276 + MNXM1103428 + MNXM1747 in the cytosol_2. MNXR147650_c2_r, encoded by HLX44_RS07700 and HLX44_RS07705.
- H2O + MNXM1103428 => MNXM1 + MNXM11 + MNXM1101868 in the cytosol_2. MNXR188549_c2, encoded by HLX44_RS15065 or HLX44_RS18280.
- MNXM1 + MNXM20 + MNXM256 => MNXM13 + MNXM3480 in the cytosol_2. MNXR105310_c2, encoded by HLX44_RS00500.
- MNXM3480 + MNXM1024 => MNXM256 + MNXM735017 in the cytosol_2. MNXR146793_c2, encoded by HLX44_RS00500.
- MNXM3 + MNXM256 => MNXM40333 + MNXM1341 in the cytosol_2. MNXR104888_c2, encoded by HLX44_RS07845.
- MNXM40333 + MNXM741334 => H2O + MNXM729076 + MNXM735047 in the cytosol_2. MNXR146314_c2, encoded by HLX44_RS05430 or HLX44_RS15495 or HLX44_RS15630 or (HLX44_RS16155 and HLX44_RS16160 and HLX44_RS16165).
- MNXM3 + MNXM735047 => MNXM40333 + MNXM286 in the cytosol_2. MNXR101940_c2, encoded by HLX44_RS01260.
- H2O + MNXM286 => MNXM1 + MNXM11 + MNXM432 in the cytosol_2. MNXR97173_c2, encoded by HLX44_RS17915 or HLX44_RS18280.
- MNXM1 + MNXM741553 => MNXM13 + MNXM806 in the cytosol_2. MNXR145476_c2, encoded by HLX44_RS03965.
- H2O + MNXM735438 + MNXM806 => MNXM729302 + MNXM732620 + MNXM518 in the cytosol_2. MNXR104952_c2, encoded by HLX44_RS00445 or HLX44_RS01270 or HLX44_RS02065 or HLX44_RS01945 or HLX44_RS01940 or HLX44_RS01940 or HLX44_RS01950 or HLX44_RS03615 or HLX44_RS03490 or HLX44_RS03485 or HLX44_RS02660 or HLX44_RS02730 or HLX44_RS02735 or HLX44_RS03115 or HLX44_RS03090 or HLX44_RS04715 or HLX44_RS05085 or HLX44_RS05320 or HLX44_RS04355 or HLX44_RS04540 or HLX44_RS04705 or HLX44_RS04705 or HLX44_RS04710 or HLX44_RS04710 or HLX44_RS06400 or HLX44_RS06110 or HLX44_RS05550 or HLX44_RS05895 or HLX44_RS07445 or HLX44_RS06945 or HLX44_RS06950 or HLX44_RS08935 or HLX44_RS08660 or HLX44_RS08655 or HLX44_RS08610 or HLX44_RS08420 or HLX44_RS09680 or HLX44_RS09685 or HLX44_RS09695 or HLX44_RS09720 or HLX44_RS09710 or HLX44_RS10585 or HLX44_RS10335 or HLX44_RS10215 or HLX44_RS10420 or HLX44_RS11580 or HLX44_RS11810 or HLX44_RS13630 or HLX44_RS13920 or HLX44_RS14085 or HLX44_RS14600 or HLX44_RS14470 or HLX44_RS15130 or HLX44_RS15625 or HLX44_RS16270 or HLX44_RS16270 or HLX44_RS16275 or HLX44_RS16275 or HLX44_RS16280 or HLX44_RS16310 or HLX44_RS16315 or HLX44_RS16870 or HLX44_RS16725 or HLX44_RS16790 or HLX44_RS17015 or HLX44_RS18380 or HLX44_RS18195 or HLX44_RS19465 or HLX44_RS19730 or HLX44_RS20545 or HLX44_RS21550 or HLX44_RS21890 or HLX44_RS21920 or HLX44_RS21925 or HLX44_RS21965 or HLX44_RS22855 and HLX44_RS01940 or HLX44_RS01950 or HLX44_RS01950 or HLX44_RS01950 or HLX44_RS15970 and HLX44_RS04660 and HLX44_RS08690 or HLX44_RS15015 or HLX44_RS15010 and HLX44_RS09360 and HLX44_RS11060 or HLX44_RS16585 or HLX44_RS16355 and HLX44_RS14985 and HLX44_RS15980 and HLX44_RS21205 and HLX44_RS21200 or HLX44_RS06985.
- MNXM1 + MNXM738702 + MNXM518 => MNXM5 + MNXM1686 in the cytosol_2. MNXR107662_c2_r, encoded by HLX44_RS10715 or HLX44_RS17585 or HLX44_RS17875 or HLX44_RS18535.
- H2O + MNXM5 + MNXM1401 => 2 MNXM1 + MNXM738702 + MNXM645 in the cytosol_2. MNXR94839_c2, encoded by HLX44_RS00445 or HLX44_RS05085 or HLX44_RS04540 or HLX44_RS14085 or HLX44_RS16870 or HLX44_RS19465 or HLX44_RS21550 or HLX44_RS22855.
- MNXM1 + MNXM696 => H2O + MNXM13 + MNXM741664 in the cytosol_2. MNXR95958_c2, encoded by HLX44_RS09995.
- MNXM20 + MNXM741664 => MNXM741173 + MNXM730221 in the cytosol_2. MNXR126234_c2, encoded by HLX44_RS01205 or HLX44_RS09370.
- MNXM76 + MNXM730221 => MNXM153 + MNXM741664 in the cytosol_2. MNXR140524_c2, encoded by HLX44_RS17375.
- MNXM741173 + MNXM153 => MNXM20 + MNXM76 in the cytosol_2. MNXR105000_c2_r, encoded by HLX44_RS01205 or HLX44_RS09370.
- MNXM20 + MNXM738068 => MNXM741173 + MNXM1214 in the cytosol_2. MNXR153293_c2, no gene assigned.